One subsystem of Gut microbiome atlas model msp_0529, a genome-scale metabolic model of [Eubacterium] sp. CAG:581 (metagenomic species pangenome msp_0529): 6 reactions.
The model file names no subsystems; reactions are grouped by the subsystem or pathway that their identifiers have in BiGG, VMH, KEGG or MetaCyc, so a group may be only a fragment of its pathway.

- L-Aspartate + H+ -> CO2 + beta-Alanine in the cytosol. L-Aspartate 1-carboxy-lyase (EC 4.1.1.11, 4.1.1.15), no gene assigned.
- 2-Oxoglutarate + beta-Alanine <-> L-Glutamate + 3-Oxopropanoate in the cytosol. 3-Aminopropanoate:2-oxoglutarate aminotransferase (EC 2.6.1.19, 2.6.1.55), no gene assigned.
- ATP + L-Lysine + beta-Alanine -> PPi + AMP + beta-Alanyl-L-lysine in the cytosol. L-Lysine:beta-alanine ligase (AMP-forming) (EC 6.3.2.11), no gene assigned.
- ATP + L-Arginine + beta-Alanine -> PPi + AMP + beta-Alanyl-L-arginine in the cytosol. L-Arginine:beta-alanine ligase (AMP-forming) (EC 6.3.2.11), no gene assigned.
- ATP + beta-Alanine + Pantoate -> PPi + AMP + PAN in the cytosol. (R)-Pantoate:beta-alanine ligase (AMP-forming) (EC 6.3.2.1), no gene assigned.
- Acrylyl-CoA + FADH2 -> FAD + Propionyl-CoA in the cytosol. Propanoyl-CoA:(acceptor) 2,3-oxidoreductase (EC 1.3.99.3), no gene assigned.

Subsystem: beta-Alanine metabolism